O-Antigen nucleotide sugar biosynthesis - Streptococcus pneumoniae Taiwan19F-14 (serotype 19F)
KEGG pathway snt00541
Organism: Streptococcus pneumoniae Taiwan19F-14 (serotype 19F) (Prokaryotes > Bacteria > Bacilli > Streptococcus)
The steps and any description are KEGG's general ones. This genome's genes are matched to them by orthology.
Class: Metabolism > Glycan biosynthesis and metabolism

dTDP-L-Rha biosynthesis, Glc-1P => dTDP-L-Rha (module M00793, complete in this genome)
1) D-Glucose 1-phosphate => dTDP-glucose. dTTP + D-Glucose 1-phosphate <=> Diphosphate + dTDP-glucose (R02328, EC 2.7.7.24). Catalysed by glucose-1-phosphate thymidylyltransferase: rfbA (SPT_0403).
2) dTDP-glucose => dTDP-4-oxo-6-deoxy-D-glucose. dTDP-glucose <=> dTDP-4-oxo-6-deoxy-D-glucose + H2O (R06513, EC 4.2.1.46). Catalysed by dTDP-glucose 4,6-dehydratase: rfbB (SPT_0405).
3) dTDP-4-oxo-6-deoxy-D-glucose <=> dTDP-4-dehydro-beta-L-rhamnose (R06514, EC 5.1.3.13). Catalysed by dTDP-4-dehydrorhamnose 3,5-epimerase: SPT_0404.
4) dTDP-4-dehydro-beta-L-rhamnose => dTDP-L-rhamnose. dTDP-L-rhamnose + NADP+ <=> dTDP-4-dehydro-beta-L-rhamnose + NADPH + H+ (R02777, EC 1.1.1.133). Catalysed by dTDP-4-dehydrorhamnose reductase: rfbD (SPT_0406).

UDP-D-FucNAc4N biosynthesis, UDP-GlcNAc => UDP-D-FucNAc4N (module M01037, complete in this genome)
1) UDP-N-acetyl-alpha-D-glucosamine => UDP-2-acetamido-4-dehydro-2,6-dideoxyglucose. UDP-N-acetyl-alpha-D-glucosamine <=> UDP-2-acetamido-4-dehydro-2,6-dideoxyglucose + H2O (R10266, EC 4.2.1.135). Catalysed by UDP-N-acetylglucosamine 4,6-dehydratase: SPT_0137.
2) UDP-2-acetamido-4-dehydro-2,6-dideoxyglucose => UDP-2-acetamido-4-amino-2,4,6-trideoxy-D-galactose. UDP-2-acetamido-4-dehydro-2,6-dideoxyglucose + L-Glutamate <=> UDP-2-acetamido-4-amino-2,4,6-trideoxy-D-galactose + 2-Oxoglutarate (R13442, EC 2.6.1.-). Catalysed by UDP-4-amino-4,6-dideoxy-N-acetyl-beta-L-altrosamine / UDP-2-acetamido-4-dehydro-2,6-dideoxyglucose transaminase: SPT_1754.

Further reactions
- UDP-N-acetyl-alpha-D-glucosamine <=> UDP-N-acetyl-D-mannosamine (R00420, EC 5.1.3.14). Catalysed by UDP-N-acetylglucosamine 2-epimerase (non-hydrolysing): SPT_0402.
- N-Acetylneuraminate => N-Acetyl-D-mannosamine. N-Acetylneuraminate <=> N-Acetyl-D-mannosamine + Pyruvate (R01811, EC 4.1.3.3). Catalysed by N-acetylneuraminate lyase: SPT_1615.
- D-Glucose 1-phosphate <=> UDP-glucose. UTP + D-Glucose 1-phosphate <=> Diphosphate + UDP-glucose (R00289, EC 2.7.7.9). Catalysed by UTP--glucose-1-phosphate uridylyltransferase: galU (SPT_2102).
- N-Acetyl-alpha-D-glucosamine 1-phosphate => UDP-N-acetyl-alpha-D-glucosamine. UTP + N-Acetyl-alpha-D-glucosamine 1-phosphate <=> Diphosphate + UDP-N-acetyl-alpha-D-glucosamine (R00416, EC 2.7.7.23). Catalysed by bifunctional UDP-N-acetylglucosamine pyrophosphorylase / glucosamine-1-phosphate N-acetyltransferase: glmU (SPT_1216).

Modules complete in this genome
- dTDP-L-Rha biosynthesis, Glc-1P => dTDP-L-Rha (M00793)
- UDP-D-FucNAc4N biosynthesis, UDP-GlcNAc => UDP-D-FucNAc4N (M01037)
